A KEGG organism pathway
Organism: Cavia porcellus (domestic guinea pig) (Eukaryotes > Animals > Mammals > Rodents)
The steps and any description are KEGG's general ones. This genome's genes are matched to them by orthology.

## Reaction sequence 1
Step 1: ADP => dADP. dADP + Thioredoxin disulfide + H2O <=> Thioredoxin + ADP (R02017, EC 1.17.4.1). Catalysed by ribonucleoside-diphosphate reductase subunit M1: Rrm1 (100728488), 111754150; ribonucleoside-diphosphate reductase subunit M2: Rrm2 (100715474), Rrm2b (100715485).
Step 2: dADP <=> dATP. ATP + dADP <=> ADP + dATP (R01137, EC 2.7.4.6). Catalysed by nucleoside-diphosphate kinase: Nme1 (100379567), Nme7 (100715313), Nme4 (100719085), Nme6 (100725952), Nme3 (100729023), 106027056; adenylate/nucleoside-diphosphate kinase: Ak9 (100730706).
Step 3: New starting compound: GDP => dGDP. dGDP + Thioredoxin disulfide + H2O <=> GDP + Thioredoxin (R02019, EC 1.17.4.1). Catalysed by ribonucleoside-diphosphate reductase subunit M1: Rrm1, 111754150; ribonucleoside-diphosphate reductase subunit M2: Rrm2, Rrm2b.
Step 4: dGDP <=> dGTP. ATP + dGDP <=> ADP + dGTP (R01857, EC 2.7.4.6). Catalysed by nucleoside-diphosphate kinase: Nme1, Nme7, Nme4, Nme6, Nme3, 106027056; adenylate/nucleoside-diphosphate kinase: Ak9.
Step 5: New starting compound: CDP => dCDP. dCDP + Thioredoxin disulfide + H2O <=> Thioredoxin + CDP (R02024, EC 1.17.4.1). Catalysed by ribonucleoside-diphosphate reductase subunit M1: Rrm1, 111754150; ribonucleoside-diphosphate reductase subunit M2: Rrm2, Rrm2b.
Step 6: dCDP <=> dCTP. ATP + dCDP <=> ADP + dCTP (R02326, EC 2.7.4.6). Catalysed by nucleoside-diphosphate kinase: Nme1, Nme7, Nme4, Nme6, Nme3, 106027056; adenylate/nucleoside-diphosphate kinase: Ak9.
Step 7: New starting compound: UDP <=> dUDP. dUDP + Thioredoxin disulfide + H2O <=> Thioredoxin + UDP (R02018, EC 1.17.4.1). Catalysed by ribonucleoside-diphosphate reductase subunit M1: Rrm1, 111754150; ribonucleoside-diphosphate reductase subunit M2: Rrm2, Rrm2b.
Step 8: dUDP <=> dUTP. ATP + dUDP <=> ADP + dUTP (R02331, EC 2.7.4.6). Catalysed by nucleoside-diphosphate kinase: Nme1, Nme7, Nme4, Nme6, Nme3, 106027056; adenylate/nucleoside-diphosphate kinase: Ak9.

## Reaction sequence 2
Step 1: AMP => IMP. AMP + H2O <=> IMP + Ammonia (R00181, EC 3.5.4.6). Catalysed by AMP deaminase: Ampd2 (100719930), Ampd1 (100720840), Ampd3 (100728217).
Step 2: IMP => Inosine. IMP + H2O <=> Inosine + Orthophosphate (R01126, EC 3.1.3.5). Catalysed by 5'-nucleotidase: Nt5c (100719756), Nt5c1b (100722645), Nt5c1a (100723874), Nt5c2 (100727140); 5'-nucleotidase: Nt5e (100725593).
Step 3: From the substrate of step 1: AMP => Adenosine. AMP + H2O <=> Adenosine + Orthophosphate (R00183, EC 3.1.3.5). Catalysed by 5'-nucleotidase: Nt5c, Nt5c1b, Nt5c1a, Nt5c2; 5'-nucleotidase: Nt5e.
Step 4: Adenosine => Inosine. Adenosine + H2O <=> Inosine + Ammonia (R01560, EC 3.5.4.4). Catalysed by adenosine deaminase: Ada (100720869); purine-nucleoside/S-methyl-5'-thioadenosine phosphorylase / adenosine deaminase: Lacc1 (100714334).
Step 5: Inosine <=> Hypoxanthine. Inosine + Orthophosphate <=> Hypoxanthine + alpha-D-Ribose 1-phosphate (R01863, EC 2.4.2.1). Catalysed by purine-nucleoside phosphorylase: Pnp (100718329); purine-nucleoside/S-methyl-5'-thioadenosine phosphorylase / adenosine deaminase: Lacc1.
Step 6: Hypoxanthine => Xanthine. Hypoxanthine + NAD+ + H2O <=> Xanthine + NADH + H+ (R01768, EC 1.17.1.4). Catalysed by xanthine dehydrogenase/oxidase: Xdh (100731391). Alternatively: Hypoxanthine + Oxygen + H2O <=> Xanthine + Hydrogen peroxide (R01769, EC 1.17.3.2). Catalysed by xanthine dehydrogenase/oxidase: Xdh.
Step 7: Xanthine => Urate. Xanthine + NAD+ + H2O <=> Urate + NADH + H+ (R02103, EC 1.17.1.4). Catalysed by xanthine dehydrogenase/oxidase: Xdh. Alternatively: Xanthine + H2O + Oxygen <=> Urate + Hydrogen peroxide (R02107, EC 1.17.3.2). Catalysed by xanthine dehydrogenase/oxidase: Xdh.

## Reaction sequence 3
Step 1: UDP <=> dUDP. Reaction R02018 (Rrm1, 111754150, Rrm2, Rrm2b), as in step 7 of reaction sequence 1.
Step 2: dUDP <=> dUTP. Reaction R02331 (Nme1, Nme7, Nme4, Nme6, Nme3, 106027056, Ak9), as in step 8 of reaction sequence 1.
Step 3: dUTP => dUMP. dUTP + H2O <=> dUMP + Diphosphate (R02100, EC 3.6.1.23). Catalysed by dUTP diphosphatase: Dut (100717103).
Step 4: dUMP => dTMP. dUMP + 5,10-Methylenetetrahydrofolate <=> Dihydrofolate + dTMP (R02101, EC 2.1.1.45). Catalysed by thymidylate synthase: Tyms (100720541).
Step 5: dTMP => dTDP. ATP + dTMP <=> ADP + dTDP (R02094, EC 2.7.4.9). Catalysed by dTMP kinase: Dtymk (100722278).
Step 6: dTDP <=> dTTP. ATP + dTDP <=> ADP + dTTP (R02093, EC 2.7.4.6). Catalysed by nucleoside-diphosphate kinase: Nme1, Nme7, Nme4, Nme6, Nme3, 106027056; adenylate/nucleoside-diphosphate kinase: Ak9.

## Reaction sequence 4
Step 1: IMP => N6-(1,2-Dicarboxyethyl)-AMP. GTP + IMP + L-Aspartate <=> GDP + Orthophosphate + N6-(1,2-Dicarboxyethyl)-AMP (R01135, EC 6.3.4.4). Catalysed by adenylosuccinate synthase: Adss1 (100713988), Adss2 (100725405).
Step 2: N6-(1,2-Dicarboxyethyl)-AMP => AMP. N6-(1,2-Dicarboxyethyl)-AMP <=> Fumarate + AMP (R01083, EC 4.3.2.2). Catalysed by adenylosuccinate lyase: Adsl (100713101).
Step 3: AMP <=> ADP. ATP + AMP <=> 2 ADP (R00127, EC 2.7.4.3). Catalysed by adenylate kinase: Ak2 (100714579), Ak5 (100714720), Ak1 (100724853), Ak4 (100725972), Ak8 (100726292), Ak7 (100727823); adenylate kinase: Ak6 (102238515); adenylate/nucleoside-diphosphate kinase: Ak9. Alternatively: Nucleoside triphosphate + AMP <=> NDP + ADP (R00333, EC 2.7.4.10). Catalysed by nucleoside-triphosphate--adenylate kinase: Ak3 (100723741).
Step 4: ADP <=> ATP. ATP + NDP <=> ADP + Nucleoside triphosphate (R00331, EC 2.7.4.6). Catalysed by nucleoside-diphosphate kinase: Nme1, Nme7, Nme4, Nme6, Nme3, 106027056; adenylate/nucleoside-diphosphate kinase: Ak9.

## Reaction sequence 5
Step 1: IMP => Xanthosine 5'-phosphate. IMP + NAD+ + H2O <=> Xanthosine 5'-phosphate + NADH + H+ (R01130, EC 1.1.1.205). Catalysed by IMP dehydrogenase: Impdh1 (100717020), Impdh2 (100730768).
Step 2: Xanthosine 5'-phosphate => GMP. ATP + Xanthosine 5'-phosphate + Ammonia <=> AMP + Diphosphate + GMP (R01230, EC 6.3.5.2). Catalysed by GMP synthase (glutamine-hydrolysing): Gmps (100726973). Alternatively: ATP + Xanthosine 5'-phosphate + L-Glutamine + H2O <=> AMP + Diphosphate + GMP + L-Glutamate (R01231, EC 6.3.5.2). Catalysed by GMP synthase (glutamine-hydrolysing): Gmps.
Step 3: GMP <=> GDP. ATP + GMP <=> ADP + GDP (R00332, EC 2.7.4.8). Catalysed by guanylate kinase: Guk1 (100733447).
Step 4: GDP <=> GTP. ATP + GDP <=> ADP + GTP (R00330, EC 2.7.4.6). Catalysed by nucleoside-diphosphate kinase: Nme1, Nme7, Nme4, Nme6, Nme3, 106027056; adenylate/nucleoside-diphosphate kinase: Ak9.

## Reaction sequence 6
Step 1: UMP <=> UDP. ATP + UMP <=> ADP + UDP (R00158, EC 2.7.4.14). Catalysed by UMP-CMP kinase: Cmpk1 (100712683); UMP-CMP kinase 2, mitochondrial: Cmpk2 (100724819).
Step 2: UDP <=> UTP. ATP + UDP <=> ADP + UTP (R00156, EC 2.7.4.6). Catalysed by nucleoside-diphosphate kinase: Nme1, Nme7, Nme4, Nme6, Nme3, 106027056; adenylate/nucleoside-diphosphate kinase: Ak9.
Step 3: UTP => CTP. ATP + UTP + Ammonia <=> ADP + Orthophosphate + CTP (R00571, EC 6.3.4.2). Catalysed by CTP synthase: Ctps1 (100717694), Ctps2 (100731157). Alternatively: ATP + UTP + L-Glutamine + H2O <=> ADP + Orthophosphate + CTP + L-Glutamate (R00573, EC 6.3.4.2). Catalysed by CTP synthase: Ctps1, Ctps2.
Step 4: CTP <=> CDP. ATP + CDP <=> ADP + CTP (R00570, EC 2.7.4.6). Catalysed by nucleoside-diphosphate kinase: Nme1, Nme7, Nme4, Nme6, Nme3, 106027056; adenylate/nucleoside-diphosphate kinase: Ak9.

## Reaction sequence 7
Step 1: GMP => Guanosine. GMP + H2O <=> Guanosine + Orthophosphate (R01227, EC 3.1.3.5). Catalysed by 5'-nucleotidase: Nt5c, Nt5c1b, Nt5c1a, Nt5c2; 5'-nucleotidase: Nt5e.
Step 2: Guanosine <=> Guanine. Guanosine + Orthophosphate <=> Guanine + alpha-D-Ribose 1-phosphate (R02147, EC 2.4.2.1). Catalysed by purine-nucleoside phosphorylase: Pnp; purine-nucleoside/S-methyl-5'-thioadenosine phosphorylase / adenosine deaminase: Lacc1.
Step 3: Guanine => Xanthine. Guanine + H2O <=> Xanthine + Ammonia (R01676, EC 3.5.4.3). Catalysed by guanine deaminase: Gda (100727963).
Step 4: Xanthine => Urate. Reaction R02103 (Xdh), as in step 7 of reaction sequence 2. Alternatively: Reaction R02107 (Xdh), as in step 7 of reaction sequence 2.

## Further reactions
* ADP => AMP. ADP + H2O <=> AMP + Orthophosphate (R00122, EC 3.6.1.5). Catalysed by apyrase: Entpd1 (100717436), Entpd8 (100727694), Entpd3 (100733912).
* Adenine <=> AMP. AMP + Diphosphate <=> Adenine + 5-Phospho-alpha-D-ribose 1-diphosphate (R00190, EC 2.4.2.7). Catalysed by adenine phosphoribosyltransferase: Aprt (100731502).
* Hypoxanthine => IMP. IMP + Diphosphate <=> Hypoxanthine + 5-Phospho-alpha-D-ribose 1-diphosphate (R01132, EC 2.4.2.8). Catalysed by hypoxanthine phosphoribosyltransferase: Hprt1 (100727355).
* GDP => GMP. GDP + H2O <=> GMP + Orthophosphate (R00328, EC 3.6.1.5, 3.6.1.6). Catalysed by apyrase: Entpd1, Entpd8, Entpd3; ectonucleoside triphosphate diphosphohydrolase 5/6: Entpd6 (100379248), Entpd5 (100721163); soluble calcium-activated nucleotidase 1: Cant1 (100725891); ectonucleoside triphosphate diphosphohydrolase 4: Entpd4 (100730248).
* GMP => IMP. IMP + Ammonia + NADP+ <=> GMP + NADPH + H+ (R01134, EC 1.7.1.7). Catalysed by GMP reductase: Gmpr (100719409), Gmpr2 (100728263).
* Deoxyguanosine => dGMP. ATP + Deoxyguanosine <=> ADP + dGMP (R01967, EC 2.7.1.113). Catalysed by deoxycitidine/deoxyadenosine/deoxyguanosine kinase: Dck (100713916); deoxyguanosine kinase: Dguok (100713278).
* dGMP => Deoxyguanosine. dGMP + H2O <=> Deoxyguanosine + Orthophosphate (R01968, EC 3.1.3.5, 3.1.3.89). Catalysed by 5'-nucleotidase: Nt5c, Nt5c1b, Nt5c1a, Nt5c2; 5'-deoxynucleotidase: Hddc2 (100727551); 5'-nucleotidase: Nt5e.
* Deoxyguanosine <=> Guanine. Deoxyguanosine + Orthophosphate <=> Guanine + 2-Deoxy-D-ribose 1-phosphate (R01969, EC 2.4.2.1). Catalysed by purine-nucleoside phosphorylase: Pnp.
* Guanine => GMP. GMP + Diphosphate <=> Guanine + 5-Phospho-alpha-D-ribose 1-diphosphate (R01229, EC 2.4.2.8). Catalysed by hypoxanthine phosphoribosyltransferase: Hprt1.
* dGMP <=> dGDP. ATP + dGMP <=> ADP + dGDP (R02090, EC 2.7.4.8). Catalysed by guanylate kinase: Guk1.
* CDP => CMP. CDP + H2O <=> CMP + Orthophosphate (R00514, EC 3.6.1.5). Catalysed by apyrase: Entpd1, Entpd8, Entpd3.
* UMP => Uridine. UMP + H2O <=> Uridine + Orthophosphate (R00963, EC 3.1.3.5). Catalysed by 5'-nucleotidase: Nt5c, Nt5c1b, Nt5c1a, Nt5c2; 5'-nucleotidase: Nt5e.
* Uridine => UMP. ATP + Uridine <=> ADP + UMP (R00964, EC 2.7.1.48). Catalysed by uridine kinase: Uckl1 (100728011), Uck1 (100728243), Uck2 (100733408).
* Uridine => UMP. GTP + Uridine <=> GDP + UMP (R00968, EC 2.7.1.48). Catalysed by uridine kinase: Uckl1, Uck1, Uck2.
* Uridine <=> Uracil. Uridine + Orthophosphate <=> Uracil + alpha-D-Ribose 1-phosphate (R01876, EC 2.4.2.3). Catalysed by uridine phosphorylase: Upp2 (100720662), Upp1 (100727838).
* CMP => Cytidine. CMP + H2O <=> Cytidine + Orthophosphate (R00511, EC 3.1.3.5, 3.1.3.91). Catalysed by 5'-nucleotidase: Nt5c, Nt5c1b, Nt5c1a, Nt5c2; 5'-nucleotidase: Nt5e; 7-methylguanosine nucleotidase: Nt5c3b (100715400), Nt5c3a (100721153).
* Cytidine => CMP. ATP + Cytidine <=> ADP + CMP (R00513, EC 2.7.1.48). Catalysed by uridine kinase: Uckl1, Uck1, Uck2.
* CMP <=> CDP. ATP + CMP <=> ADP + CDP (R00512, EC 2.7.4.14). Catalysed by UMP-CMP kinase: Cmpk1; UMP-CMP kinase 2, mitochondrial: Cmpk2.
* Cytidine => CMP. GTP + Cytidine <=> GDP + CMP (R00517, EC 2.7.1.48). Catalysed by uridine kinase: Uckl1, Uck1, Uck2.
* Cytidine => Uridine. Cytidine + H2O <=> Uridine + Ammonia (R01878, EC 3.5.4.5). Catalysed by cytidine deaminase: Cda (100720529).
* dCTP => dCMP. dCTP + H2O <=> dCMP + Diphosphate (R01668, EC 3.6.1.12). Catalysed by dCTP diphosphatase: Dctpp1 (100729302).
* dCMP => dUMP. dCMP + H2O <=> dUMP + Ammonia (R01663, EC 3.5.4.12). Catalysed by dCMP deaminase: Dctd (100720240).
* dUMP => dUDP. ATP + dUMP <=> ADP + dUDP (R02098, EC 2.7.4.9). Catalysed by dTMP kinase: Dtymk.
* dUMP => Deoxyuridine. dUMP + H2O <=> Deoxyuridine + Orthophosphate (R02102, EC 3.1.3.5, 3.1.3.89). Catalysed by 5'-nucleotidase: Nt5c, Nt5c1b, Nt5c1a, Nt5c2; 5'-deoxynucleotidase: Hddc2; 5'-nucleotidase: Nt5e.
* Deoxyuridine => dUMP. ATP + Deoxyuridine <=> ADP + dUMP (R02099, EC 2.7.1.21). Catalysed by thymidine kinase: Tk2 (100727406), Tk1 (100730805).
* dCMP => Deoxycytidine. dCMP + H2O <=> Deoxycytidine + Orthophosphate (R01664, EC 3.1.3.5, 3.1.3.89). Catalysed by 5'-nucleotidase: Nt5c, Nt5c1b, Nt5c1a, Nt5c2; 5'-deoxynucleotidase: Hddc2; 5'-nucleotidase: Nt5e.
* Deoxycytidine => dCMP. ATP + Deoxycytidine <=> ADP + dCMP (R01666, EC 2.7.1.74). Catalysed by deoxycitidine/deoxyadenosine/deoxyguanosine kinase: Dck.
* dCMP <=> dCDP. ATP + dCMP <=> ADP + dCDP (R01665, EC 2.7.4.14). Catalysed by UMP-CMP kinase: Cmpk1; UMP-CMP kinase 2, mitochondrial: Cmpk2.
* Deoxycytidine => Deoxyuridine. Deoxycytidine + H2O <=> Deoxyuridine + Ammonia (R02485, EC 3.5.4.5). Catalysed by cytidine deaminase: Cda.
* dTMP => Thymidine. dTMP + H2O <=> Thymidine + Orthophosphate (R01569, EC 3.1.3.5, 3.1.3.89). Catalysed by 5'-nucleotidase: Nt5c, Nt5c1b, Nt5c1a, Nt5c2; 5'-deoxynucleotidase: Hddc2; 5'-nucleotidase: Nt5e.
* Thymidine => dTMP. ATP + Thymidine <=> ADP + dTMP (R01567, EC 2.7.1.21). Catalysed by thymidine kinase: Tk2, Tk1.
* Thymidine <=> Thymine. Thymidine + Orthophosphate <=> Thymine + 2-Deoxy-D-ribose 1-phosphate (R01570, EC 2.4.2.4). Catalysed by thymidine phosphorylase: Tymp (100724698).
* dTDP => dTMP. dTDP + H2O <=> dTMP + Orthophosphate (R02092, EC 3.6.1.5). Catalysed by apyrase: Entpd1, Entpd8, Entpd3.
* dTTP => dTDP. dTTP + H2O <=> dTDP + Orthophosphate (R02095, EC 3.6.1.5). Catalysed by apyrase: Entpd1, Entpd8, Entpd3.
* dTTP => dTMP. dTTP + H2O <=> dTMP + Diphosphate (R11323, EC 3.6.1.9). Catalysed by ectonucleotide pyrophosphatase/phosphodiesterase family member 1/3: Enpp1 (100726931), Enpp3 (100727209).
* Adenosine <=> AMP. ATP + Adenosine <=> ADP + AMP (R00185, EC 2.7.1.20). Catalysed by adenosine kinase: Adk (100726404).
* Adenosine <=> Adenine. Adenosine + Orthophosphate <=> Adenine + alpha-D-Ribose 1-phosphate (R01561, EC 2.4.2.1). Catalysed by purine-nucleoside phosphorylase: Pnp; purine-nucleoside/S-methyl-5'-thioadenosine phosphorylase / adenosine deaminase: Lacc1.
* Xanthine => Xanthosine 5'-phosphate. Xanthosine 5'-phosphate + Diphosphate <=> Xanthine + 5-Phospho-alpha-D-ribose 1-diphosphate (R02142, EC 2.4.2.8). Catalysed by hypoxanthine phosphoribosyltransferase: Hprt1.
* Xanthosine 5'-phosphate => Xanthosine. Xanthosine 5'-phosphate + H2O <=> Xanthosine + Orthophosphate (R02719, EC 3.1.3.5). Catalysed by 5'-nucleotidase: Nt5c, Nt5c1b, Nt5c1a, Nt5c2; 5'-nucleotidase: Nt5e.
* Xanthosine <=> Xanthine. Xanthosine + Orthophosphate <=> Xanthine + alpha-D-Ribose 1-phosphate (R02297, EC 2.4.2.1). Catalysed by purine-nucleoside phosphorylase: Pnp.
* ATP => ADP. ATP + H2O <=> ADP + Orthophosphate (R00086, EC 3.6.1.15, 3.6.1.5, 3.6.1.-). Catalysed by adenosinetriphosphatase: Entpd2 (100716835); apyrase: Entpd1, Entpd8, Entpd3; nucleoside-triphosphatase: Ntpcr (100727971).
* ATP => AMP. ATP + H2O <=> AMP + Diphosphate (R00087, EC 3.6.1.9). Catalysed by ectonucleotide pyrophosphatase/phosphodiesterase family member 1/3: Enpp1, Enpp3.
* GTP => GDP. GTP + H2O <=> GDP + Orthophosphate (R00335, EC 3.6.1.5). Catalysed by apyrase: Entpd1, Entpd8, Entpd3.
* GTP => GMP. GTP + H2O <=> GMP + Diphosphate (R00426, EC 3.6.1.9). Catalysed by ectonucleotide pyrophosphatase/phosphodiesterase family member 1/3: Enpp1, Enpp3.
* UTP => UDP. UTP + H2O <=> UDP + Orthophosphate (R00159, EC 3.6.1.5). Catalysed by apyrase: Entpd1, Entpd8, Entpd3.
* UTP => UMP. UTP + H2O <=> UMP + Diphosphate (R00662, EC 3.6.1.9). Catalysed by ectonucleotide pyrophosphatase/phosphodiesterase family member 1/3: Enpp1, Enpp3.
* CTP => CMP. CTP + H2O <=> CMP + Diphosphate (R00515, EC 3.6.1.9). Catalysed by ectonucleotide pyrophosphatase/phosphodiesterase family member 1/3: Enpp1, Enpp3.
* CTP => CDP. CTP + H2O <=> CDP + Orthophosphate (R00569, EC 3.6.1.5). Catalysed by apyrase: Entpd1, Entpd8, Entpd3.
* XTP => Xanthosine 5'-phosphate. XTP + H2O <=> Xanthosine 5'-phosphate + Diphosphate (R02720, EC 3.6.1.66). Catalysed by XTP/dITP diphosphohydrolase: Itpa (100718887).
* dIDP <=> dITP. ATP + dIDP <=> ADP + dITP (R03530, EC 2.7.4.6). Catalysed by nucleoside-diphosphate kinase: Nme1, Nme7, Nme4, Nme6, Nme3, 106027056; adenylate/nucleoside-diphosphate kinase: Ak9.
* dITP => 2'-Deoxyinosine 5'-phosphate. dITP + H2O <=> 2'-Deoxyinosine 5'-phosphate + Diphosphate (R03531, EC 3.6.1.66). Catalysed by XTP/dITP diphosphohydrolase: Itpa.
* 2'-Deoxyinosine 5'-phosphate => Deoxyinosine. 2'-Deoxyinosine 5'-phosphate + H2O <=> Deoxyinosine + Orthophosphate (R12958, EC 3.1.3.5, 3.1.3.89). Catalysed by 5'-nucleotidase: Nt5c, Nt5c1b, Nt5c1a, Nt5c2; 5'-deoxynucleotidase: Hddc2; 5'-nucleotidase: Nt5e.
* Deoxyinosine <=> Hypoxanthine. Deoxyinosine + Orthophosphate <=> Hypoxanthine + 2-Deoxy-D-ribose 1-phosphate (R02748, EC 2.4.2.1). Catalysed by purine-nucleoside phosphorylase: Pnp.
* dIDP => 2'-Deoxyinosine 5'-phosphate. dIDP + H2O <=> 2'-Deoxyinosine 5'-phosphate + Orthophosphate (R10235, EC 3.6.1.64). Catalysed by U8 snoRNA-decapping enzyme: 100718426, Nudt16 (100718706).
* ITP => IDP. ITP + H2O <=> IDP + Orthophosphate (R00719, EC 3.6.1.5). Catalysed by apyrase: Entpd1, Entpd8, Entpd3.
* IDP <=> ITP. ATP + IDP <=> ADP + ITP (R00722, EC 2.7.4.6). Catalysed by nucleoside-diphosphate kinase: Nme1, Nme7, Nme4, Nme6, Nme3, 106027056; adenylate/nucleoside-diphosphate kinase: Ak9.
* IDP => IMP. IDP + H2O <=> IMP + Orthophosphate (R00961, EC 3.6.1.5, 3.6.1.6, 3.6.1.64). Catalysed by apyrase: Entpd1, Entpd8, Entpd3; ectonucleoside triphosphate diphosphohydrolase 5/6: Entpd6, Entpd5; soluble calcium-activated nucleotidase 1: Cant1; ectonucleoside triphosphate diphosphohydrolase 4: Entpd4; U8 snoRNA-decapping enzyme: 100718426, Nudt16.
* dAMP <=> dADP. ATP + dAMP <=> ADP + dADP (R01547, EC 2.7.4.3). Catalysed by adenylate kinase: Ak2, Ak5, Ak1, Ak4, Ak8, Ak7; adenylate kinase: Ak6; adenylate/nucleoside-diphosphate kinase: Ak9.
* dAMP => Deoxyadenosine. dAMP + H2O <=> Deoxyadenosine + Orthophosphate (R02088, EC 3.1.3.5, 3.1.3.89). Catalysed by 5'-nucleotidase: Nt5c, Nt5c1b, Nt5c1a, Nt5c2; 5'-deoxynucleotidase: Hddc2; 5'-nucleotidase: Nt5e.
* Deoxyadenosine => dAMP. ATP + Deoxyadenosine <=> ADP + dAMP (R02089, EC 2.7.1.76). Catalysed by deoxycitidine/deoxyadenosine/deoxyguanosine kinase: Dck.
* Deoxyadenosine => Deoxyinosine. Deoxyadenosine + H2O <=> Deoxyinosine + Ammonia (R02556, EC 3.5.4.4). Catalysed by adenosine deaminase: Ada.
* Deoxyadenosine <=> Adenine. Deoxyadenosine + Orthophosphate <=> Adenine + 2-Deoxy-D-ribose 1-phosphate (R02557, EC 2.4.2.1). Catalysed by purine-nucleoside phosphorylase: Pnp.

This pathway is Nucleotide metabolism - Cavia porcellus (domestic guinea pig).
KEGG pathway cpoc01232
Class: Pathway map

## Modules complete in this genome
* Adenine ribonucleotide biosynthesis, IMP => ADP,ATP (M00049)
* Guanine ribonucleotide biosynthesis, IMP => GDP,GTP (M00050)
* Pyrimidine ribonucleotide biosynthesis, UMP => UDP/UTP,CDP/CTP (M00052)
* Deoxyribonucleotide biosynthesis, ADP/GDP/CDP/UDP => dATP/dGTP/dCTP/dUTP (M00053)
* Pyrimidine deoxyribonucleotide biosynthesis, UDP => dTTP (M00938)
* Guanine ribonucleotide degradation, GMP => Urate (M00959)
* Adenine ribonucleotide degradation, AMP => Urate (M00958)
